One subsystem of 1349827.3 (emmamglass/PATHGENN), a genome-scale metabolic model of Campylobacter jejuni subsp. jejuni M129: 13 reactions and 18 genes.
The model file names no subsystems; reactions are grouped by the subsystem or pathway that their identifiers have in BiGG, VMH, KEGG or MetaCyc, so a group may be only a fragment of its pathway.
Gene identifiers with a prefix, such as cjl:PJ17_07860, appear to be sequence matches in KEGG and can belong to other species.

1. (S)-1-Pyrroline-5-Carboxylate:Nadp+ Oxidoreductase, EC 1.5.1.12
   1-Pyrroline-5-carboxylate + 2 H2O + NADP <=> NADPH + L-Glutamate + H+  (cytosol)
   Genes: cjl:PJ17_07860

2. Glucosamine--Fructose-6-Phosphate Aminotransferase (Isomerizing), EC 2.6.1.16
   L-Glutamine + D-fructose-6-phosphate <=> D-Glucosamine phosphate + L-Glutamate  (cytosol)
   Genes: bav:BAV0087 or cjl:PJ17_07225 or plz:S4054249_18540

3. GOGAT, EC 1.4.1.13
   NADP + 2 L-Glutamate <=> NADPH + 2-Oxoglutarate + L-Glutamine + H+  (cytosol)
   Genes: cjs:CJS3_0007 or cjp:A911_00040 or bbay:A4V04_07485

4. Glutamate Dehydrogenase 2, EC 1.4.1.3, 1.4.1.4
   H2O + NADP + L-Glutamate <=> NADPH + NH3 + 2-Oxoglutarate + H+  (cytosol)
   Genes: cjs:CJS3_0007 or cjp:A911_00040 or bbay:A4V04_07485

5. 2-oxoglutarate-glutamate aminotransferase, EC 2.6.1.1
   2-Oxoglutarate + L-Aspartate <=> L-Glutamate + Oxaloacetate  (cytosol)
   Genes: cjl:PJ17_03695

6. 1-Pyrroline-5-Carboxylate Dehydrogenase, EC 1.5.1.12
   2 H2O + NAD + 1-Pyrroline-5-carboxylate <=> NADH + L-Glutamate + H+  (cytosol)
   Genes: cjl:PJ17_07860

7. Glutamate-Ammonia Ligase, EC 6.3.1.2
   ATP + NH3 + L-Glutamate => ADP + Phosphate + L-Glutamine + H+  (cytosol)
   Genes: cjer:H730_04405

8. GLUN, EC 3.5.1.2, 3.5.1.38, 6.3.5.4
   H2O + L-Glutamine => NH3 + L-Glutamate  (cytosol)
   Genes: cjl:PJ17_01365 or haxi:HAALTHF_04080n or cje:Cj1494c

9. ASNN, EC 3.5.1.1, 3.5.1.38
   L-Asparagine + H2O => NH3 + L-Aspartate  (cytosol)
   Genes: cji:CJSA_0029

10. L-Aspartate ammonia-lyase, EC 3.5.1.38, 4.3.1.1
   L-Aspartate <=> NH3 + Fumarate  (cytosol)
   Genes: caby:Cabys_2095 or cje:Cj0087

11. 2-(Nomega-L-arginino)succinate arginine-lyase (fumarate-forming), EC 4.3.2.1
   L-Argininosuccinate <=> L-Arginine + Fumarate  (cytosol)
   Genes: cjl:PJ17_04495

12. ARGSS, EC 6.3.4.5
   Citrulline + ATP + L-Aspartate => PPi + AMP + 2 H+ + L-Argininosuccinate  (cytosol)
   Genes: cjl:PJ17_03225

13. Aspartate Racemase, EC 5.1.1.13
   L-Aspartate <=> D-Aspartate  (cytosol)
   Genes: cjb:BN148_0085c

Genes: caby:Cabys_2095, cje:Cj0087, cjl:PJ17_01365, haxi:HAALTHF_04080n, cje:Cj1494c, bav:BAV0087, cjl:PJ17_07225, plz:S4054249_18540, cjs:CJS3_0007, cjp:A911_00040, bbay:A4V04_07485, cjl:PJ17_07860, cjl:PJ17_03695, cjl:PJ17_04495, cjer:H730_04405, cjl:PJ17_03225, cjb:BN148_0085c, cji:CJSA_0029

Subsystem: Alanine, aspartate and glutamate metabolism